One subsystem of AGORA2 Pseudomonas aeruginosa AH16, a genome-scale metabolic model of Pseudomonas aeruginosa AH16, version 2.01: 12 reactions and 23 genes.
Reactions are grouped by the subsystem they have in other AGORA2 strains.

1. 2-hydroxyglutarate dehydrogenase, EC 1.1.99.2
   2-Oxoglutarate + H+ + NADH <=> 2-hydroxyglutarate + NAD+  (cytoplasm)
   Genes: WP_006226046.1

2. acyl-CoA dehydrogenase (hexanoyl-CoA), EC 1.3.8.1
   H+ + trans-Hex-2-enoyl-CoA + NADH <=> Hexanoyl-CoA (n-C6:0CoA) + NAD+  (cytoplasm)
   Genes: B223_RS0114565 or B223_RS0128580 or B223_RS0127760 or B223_RS0110200 or B223_RS0122335

3. (R)-3-Hydroxybutanoate:NAD+ oxidoreductase, EC 1.1.1.30
   (R)-3-hydroxybutyrate + NAD+ <=> Acetoacetate + H+ + NADH  (cytoplasm)
   Genes: B223_RS0127700 or WP_003100413.1

4. glutaryl-CoA dehydrogenase, EC 1.3.8.6
   FAD + glutaryl-CoA(5-) + H+ => crotonoyl-CoA(4-) + CO2 + FADH2  (cytoplasm)
   Genes: B223_RS0103420

5. acyl-CoA dehydrogenase (butanoyl-CoA), EC 1.3.8.1
   crotonoyl-CoA(4-) + H+ + NADH <=> Butanoyl-CoA + NAD+  (cytoplasm)
   Genes: B223_RS0122335 or B223_RS0110200 or B223_RS0128580 or B223_RS0127760 or B223_RS0114565 or B223_RS0110140 or B223_RS0121805 or B223_RS0100320 or B223_RS0118725 or B223_RS0116055

6. acyl-CoA dehydrogenase (butanoyl-CoA)
   Butanoyl-CoA + FAD => crotonoyl-CoA(4-) + FADH2  (cytoplasm)

7. Hydroxymethylglutaryl-CoA lyase, EC 4.1.3.4
   Hydroxymethylglutaryl-CoA => Acetoacetate + Acetyl-CoA  (cytoplasm)
   Genes: B223_RS0127740 or WP_003100393.1

8. Acetyl-CoA:butyrate-CoA transferase, EC 2.8.3.8
   Acetyl-CoA + Butyrate => Acetate + Butanoyl-CoA  (cytoplasm)

9. acetoacetyl-CoA reductase reversible
   Acetoacetyl-CoA + H+ + NADPH => (S)-3-hydroxybutanoyl-CoA(4-) + NADP+  (cytoplasm)
   Genes: B223_RS0121790 or B223_RS0117445 or B223_RS0117445 or B223_RS0121790

10. (S)-3-Hydroxybutanoyl-coa[c] 3-epimerase, EC 5.1.2.3
   (S)-3-hydroxybutanoyl-CoA(4-) <=> (R)-3-hydroxybutanoyl-CoA(4-)  (cytoplasm)
   Genes: B223_RS0114105 or B223_RS0101450 or B223_RS0113255 or B223_RS0114105 or B223_RS0101450 or B223_RS0113255

11. succinate-semialdehyde dehydrogenase (NAD), reversible, EC 1.2.1.16, 1.2.1.24
   H2O + NAD+ + Succinic semialdehyde <=> 2 H+ + NADH + Succinate  (cytoplasm)
   Genes: B223_RS0101170 or WP_016851965.1

12. succinate-semialdehyde dehydrogenase (NADP), reversible, EC 1.2.1.16
   H2O + NADP+ + Succinic semialdehyde <=> 2 H+ + NADPH + Succinate  (cytoplasm)
   Genes: B223_RS0101170

Subsystem: Butanoate metabolism